Transport, extracellular in Staphylococcus aureus subsp aureus DR10 (part 1 of 2)
Subsystem of AGORA2 Staphylococcus aureus subsp aureus DR10, a genome-scale metabolic model of Staphylococcus aureus subsp aureus DR10, version 2.01. It holds 185 reactions and 146 genes.

1. 2-Oxobutanoate transport via proton symport, reversible (2OBUTt2r)
   2-Oxobutanoate [extracellular space] + H+ [extracellular space] ⇌ 2-Oxobutanoate [cytosol] + H+ [cytosol]

2. Acetaldehyde Reversible Transport (ACALDt)
   Acetaldehyde [extracellular space] ⇌ Acetaldehyde [cytosol]

3. N-Acetyl-D-glucosamine transport via PEP:Pyr PTS (ACGApts), EC 2.7.1.69
   N-acetyl-D-glucosamine [extracellular space] + Phosphoenolpyruvate [cytosol] → N-acetyl-D-glucosamine 6-phosphate(2-) [cytosol] + Pyruvate [cytosol]
   Genes: (ST398NM02_RS06155 or ST398NM02_RS09755) and (ST398NM02_RS09755 or ST398NM02_RS06155) and unknown gene and ST398NM02_RS07295

4. N-acetylneuraminic acid uptake via ABC transporter (ACNAMabc)
   N-acetylneuraminate [extracellular space] + ATP [cytosol] + H2O [cytosol] → N-acetylneuraminate [cytosol] + ADP [cytosol] + H+ [cytosol] + phosphate [cytosol]

5. R acetoin diffusion (ACTNdiff)
   (R)-Acetoin [extracellular space] ⇌ (R)-Acetoin [cytosol]

6. acetate transporter (ACtr)
   Acetate [extracellular space] ⇌ Acetate [cytosol]

7. Adenosine Transport Cnt3 (ADNCNT3tc)
   Adenosine [extracellular space] + H+ [extracellular space] ⇌ Adenosine [cytosol] + H+ [cytosol]
   Genes: ST398NM02_RS15215

8. 2-oxoglutarate reversible transport via symport (AKGt2r)
   2-Oxoglutarate [extracellular space] + H+ [extracellular space] ⇌ 2-Oxoglutarate [cytosol] + H+ [cytosol]
   Genes: ST398NM02_RS15880

9. L-alanyl-L-aspartate transport via ABC system (ALAASPabc)
   L-alanyl-L-aspartate [extracellular space] + ATP [cytosol] + H2O [cytosol] → ADP [cytosol] + L-alanyl-L-aspartate [cytosol] + H+ [cytosol] + phosphate [cytosol]
   Genes: ST398NM02_RS07745 or (ST398NM02_RS07755 or ST398NM02_RS07730) or (ST398NM02_RS07725 or ST398NM02_RS07750) or ST398NM02_RS08755 or (ST398NM02_RS07740 or ST398NM02_RS07720 or ST398NM02_RS11810)

10. L-alanyl-L-glutamine transport via ABC system (ALAGLNabc)
   L-alanyl-L-glutamine [extracellular space] + ATP [cytosol] + H2O [cytosol] → ADP [cytosol] + L-alanyl-L-glutamine [cytosol] + H+ [cytosol] + phosphate [cytosol]
   Genes: ST398NM02_RS07745 or (ST398NM02_RS07755 or ST398NM02_RS07730) or (ST398NM02_RS07750 or ST398NM02_RS07725) or ST398NM02_RS08755 or (ST398NM02_RS07720 or ST398NM02_RS07740 or ST398NM02_RS11810)

11. L-alanyl-L-glutamate transport via ABC system (ALAGLUabc)
   L-alanyl-L-glutamate [extracellular space] + ATP [cytosol] + H2O [cytosol] → ADP [cytosol] + L-alanyl-L-glutamate [cytosol] + H+ [cytosol] + phosphate [cytosol]
   Genes: ST398NM02_RS07745 or (ST398NM02_RS07730 or ST398NM02_RS07755) or (ST398NM02_RS07725 or ST398NM02_RS07750) or ST398NM02_RS08755 or (ST398NM02_RS07720 or ST398NM02_RS07740 or ST398NM02_RS11810)

12. L-alanylglycine transport via ABC system (ALAGLYabc)
   L-alanylglycine [extracellular space] + ATP [cytosol] + H2O [cytosol] → ADP [cytosol] + L-alanylglycine [cytosol] + H+ [cytosol] + phosphate [cytosol]
   Genes: ST398NM02_RS07745 or (ST398NM02_RS07755 or ST398NM02_RS07730) or (ST398NM02_RS07750 or ST398NM02_RS07725) or ST398NM02_RS08755 or (ST398NM02_RS11810 or ST398NM02_RS07740 or ST398NM02_RS07720)

13. L-alanyl-L-histidine transport via ABC system (ALAHISabc)
   L-alanyl-L-histidine [extracellular space] + ATP [cytosol] + H2O [cytosol] → ADP [cytosol] + L-alanyl-L-histidine [cytosol] + H+ [cytosol] + phosphate [cytosol]
   Genes: ST398NM02_RS07745 or (ST398NM02_RS07755 or ST398NM02_RS07730) or (ST398NM02_RS07725 or ST398NM02_RS07750) or ST398NM02_RS08755 or (ST398NM02_RS11810 or ST398NM02_RS07740 or ST398NM02_RS07720)

14. L-alanyl-L-leucine transport via ABC system (ALALEUabc)
   L-alanyl-L-leucine [extracellular space] + ATP [cytosol] + H2O [cytosol] → ADP [cytosol] + L-alanyl-L-leucine [cytosol] + H+ [cytosol] + phosphate [cytosol]
   Genes: ST398NM02_RS07745 or (ST398NM02_RS07730 or ST398NM02_RS07755) or (ST398NM02_RS07750 or ST398NM02_RS07725) or ST398NM02_RS08755 or (ST398NM02_RS07720 or ST398NM02_RS07740 or ST398NM02_RS11810)

15. Transport of Alanine via Pat4 (ALAPAT4te)
   L-alanine [extracellular space] ⇌ L-alanine [cytosol]
   Genes: 1155079.3.319.peg or 1155079.3.838.peg

16. L-alanyl-L-threonine transport via ABC system (ALATHRabc)
   L-alanyl-L-threonine [extracellular space] + ATP [cytosol] + H2O [cytosol] → ADP [cytosol] + L-alanyl-L-threonine [cytosol] + H+ [cytosol] + phosphate [cytosol]
   Genes: ST398NM02_RS07745 or (ST398NM02_RS07730 or ST398NM02_RS07755) or (ST398NM02_RS07725 or ST398NM02_RS07750) or ST398NM02_RS08755 or (ST398NM02_RS11810 or ST398NM02_RS07720 or ST398NM02_RS07740)

17. L-alanine transport in via proton symport (ALAt2)
   L-alanine [extracellular space] + H+ [extracellular space] → L-alanine [cytosol] + H+ [cytosol]
   Genes: ST398NM02_RS11375

18. Alanine-Sodium Symporter (ALAt4)
   L-alanine [extracellular space] + Sodium [extracellular space] → L-alanine [cytosol] + Sodium [cytosol]
   Genes: ST398NM02_RS07635

19. arbutin transport via PEP:Pyr PTS (ARBTpts)
   Arbutin [extracellular space] + Phosphoenolpyruvate [cytosol] → Arbutin 6-phosphate [cytosol] + Pyruvate [cytosol]
   Genes: ST398NM02_RS07295 and unknown genes

20. L-arabinose transport via ABC system (ARBabc), EC 3.6.3.17
   L-arabinose [extracellular space] + ATP [cytosol] + H2O [cytosol] → ADP [cytosol] + L-arabinose [cytosol] + H+ [cytosol] + phosphate [cytosol]
   Genes: ST398NM02_RS11690

21. L-arginine transport via ABC system (ARGabc), EC 3.6.3.21
   L-arginine [extracellular space] + ATP [cytosol] + H2O [cytosol] → ADP [cytosol] + L-arginine [cytosol] + H+ [cytosol] + phosphate [cytosol]
   Genes: 1155079.3.2347_30.peg

22. Y+Lat2 Utilized Transport (r1667)
   L-arginine [extracellular space] + Ornithine [cytosol] ⇌ L-arginine [cytosol] + Ornithine [extracellular space]
   Genes: 1155079.3.1687.peg or 1155079.3.491.peg

23. arsenobetaine transport in via ABC system (ARSENBabc)
   Arsenobetaine [extracellular space] + ATP [cytosol] + H2O [cytosol] → ADP [cytosol] + Arsenobetaine [cytosol] + H+ [cytosol] + phosphate [cytosol]
   Genes: ST398NM02_RS10165 and unknown genes

24. arsenobetaine transport in via proton symport (ARSENBt2)
   Arsenobetaine [extracellular space] + H+ [extracellular space] ⇌ Arsenobetaine [cytosol] + H+ [cytosol]
   Genes: ST398NM02_RS11410 or ST398NM02_RS17075

25. arsenite transport via diffusion (ASO3t)
   arsenite [extracellular space] ⇌ arsenite [cytosol]
   Genes: ST398NM02_RS06380

26. Arsenate transport via permease (ASO4t)
   arsenate [extracellular space] ⇌ arsenate [cytosol]
   Genes: ST398NM02_RS06380

27. L-aspartate reversible transport via proton symport (ASPt2r)
   L-aspartate [extracellular space] + H+ [extracellular space] ⇌ L-aspartate [cytosol] + H+ [cytosol]
   Genes: ST398NM02_RS08335

28. Biotin transport via ABC system (BTNabc)
   ATP [cytosol] + Biotin [extracellular space] + H2O [cytosol] → ADP [cytosol] + Biotin [cytosol] + H+ [cytosol] + phosphate [cytosol]
   Genes: 1155079.3.2018_16.peg

29. Benzamide transport via proton symport (BZAMt2r)
   Benzamide [extracellular space] + H+ [extracellular space] ⇌ Benzamide [cytosol] + H+ [cytosol]

30. beta-glucuronidase reaction product export Benzoate (BZte)
   benzoate [cytosol] → benzoate [extracellular space]

31. Calcium transport via proton antiport, irreversible (CAt4i)
   calcium(2+) [extracellular space] + H+ [cytosol] → calcium(2+) [cytosol] + H+ [extracellular space]

32. cadmium transport out via ABC system (CD2abc1), EC 3.6.3.3, 3.6.3.46
   ATP [cytosol] + Cadmium [cytosol] + H2O [cytosol] → ADP [cytosol] + Cadmium [extracellular space] + H+ [cytosol] + phosphate [cytosol]
   Genes: ST398NM02_RS09190

33. L-cysteinylglycine transport via ABC system (CGLYabc)
   ATP [cytosol] + L-cysteinylglycine [extracellular space] + H2O [cytosol] → ADP [cytosol] + L-cysteinylglycine [cytosol] + H+ [cytosol] + phosphate [cytosol]
   Genes: ST398NM02_RS07745 or (ST398NM02_RS07730 or ST398NM02_RS07755) or (ST398NM02_RS07750 or ST398NM02_RS07725) or ST398NM02_RS08755 or (ST398NM02_RS07720 or ST398NM02_RS07740 or ST398NM02_RS11810)

34. choline transport via ABC system (CHLabc)
   ATP [cytosol] + Choline [extracellular space] + H2O [cytosol] → ADP [cytosol] + Choline [cytosol] + H+ [cytosol] + phosphate [cytosol]
   Genes: (ST398NM02_RS08675 and ST398NM02_RS08665 and ST398NM02_RS08660 and ST398NM02_RS08670) or ST398NM02_RS10160

35. choline transport via proton symport, reversible (CHLt2r)
   Choline [extracellular space] + H+ [extracellular space] ⇌ Choline [cytosol] + H+ [cytosol]
   Genes: ST398NM02_RS13385

36. Choline ABC transport (CHOLabc)
   ATP [cytosol] + Choline sulfate [extracellular space] + H2O [cytosol] → ADP [cytosol] + Choline sulfate [cytosol] + H+ [cytosol] + phosphate [cytosol]
   Genes: ST398NM02_RS08675 and ST398NM02_RS08660 and ST398NM02_RS08665 and ST398NM02_RS08670

37. CO2 Transporter via Diffusion (CO2t)
   CO2 [extracellular space] ⇌ CO2 [cytosol]

38. cobalt transport in/out via permease (no H+) (COBALTt5)
   Co2+ [cytosol] ⇌ Co2+ [extracellular space]
   Genes: ST398NM02_RS15760 or ST398NM02_RS08305

39. L-carnitine transport via ABC system (CRNabc)
   ATP [cytosol] + L-Carnitine [extracellular space] + H2O [cytosol] → ADP [cytosol] + L-Carnitine [cytosol] + H+ [cytosol] + phosphate [cytosol]
   Genes: ST398NM02_RS08665 and ST398NM02_RS08660 and ST398NM02_RS08670 and ST398NM02_RS08675

40. Crotono-betaine ABC transport (CTBTabc)
   ATP [cytosol] + crotonobetaine [extracellular space] + H2O [cytosol] → ADP [cytosol] + crotonobetaine [cytosol] + H+ [cytosol] + phosphate [cytosol]
   Genes: unknown gene and ST398NM02_RS10165 and unknown gene

41. L-cysteine reversible transport via proton symport (CYSt2r)
   L-cysteine [extracellular space] + H+ [extracellular space] ⇌ L-cysteine [cytosol] + H+ [cytosol]

42. cytidine transport in via proton symport (CYTDt2)
   Cytidine [extracellular space] + H+ [extracellular space] → Cytidine [cytosol] + H+ [cytosol]
   Genes: ST398NM02_RS15215

43. Cytidine Transport in via Sodium Symport (CYTDt4)
   Cytidine [extracellular space] + Sodium [extracellular space] → Cytidine [cytosol] + Sodium [cytosol]
   Genes: ST398NM02_RS09530

44. diacetyl transport out via proton antiport (DACTt3)
   Diacetyl [cytosol] + H+ [extracellular space] → Diacetyl [extracellular space] + H+ [cytosol]

45. deoxyadenosine transport in via proton symport reversible (DADNt2r)
   2-deoxyadenosine [extracellular space] + H+ [extracellular space] ⇌ 2-deoxyadenosine [cytosol] + H+ [cytosol]
   Genes: ST398NM02_RS15215 and unknown gene

46. D-Alanine Transport via Proton Symport (DALAt2r)
   D-alanine [extracellular space] + H+ [extracellular space] ⇌ D-alanine [cytosol] + H+ [cytosol]
   Genes: (ST398NM02_RS08615 or ST398NM02_RS06005) or ST398NM02_RS11375 or (unknown gene and (ST398NM02_RS08615 or ST398NM02_RS06005))

47. deoxycytidine transport in via proton symport reversible (DCYTt2r)
   Deoxycytidine [extracellular space] + H+ [extracellular space] ⇌ Deoxycytidine [cytosol] + H+ [cytosol]
   Genes: ST398NM02_RS15215

48. Gemcitabine (2,2-difluorodeoxycytidine) Purine nucleoside ABC transporter (DFDCYTDabc)
   ATP [cytosol] + Gemcitabine [extracellular space] + H2O [cytosol] → ADP [cytosol] + Gemcitabine [cytosol] + H+ [cytosol] + phosphate [cytosol]

49. 2,2-Difluorodeoxyuridine export (DFDURIte)
   2,2-Difluorodeoxyuridine [cytosol] → 2,2-Difluorodeoxyuridine [extracellular space]

50. deoxyguanosine transport in via proton symport (DGSNt2)
   Deoxyguanosine [extracellular space] + H+ [extracellular space] → Deoxyguanosine [cytosol] + H+ [cytosol]
   Genes: ST398NM02_RS15215

51. deoxyinosine transport in via proton symport (DINSt2)
   Deoxyinosine [extracellular space] + H+ [extracellular space] → Deoxyinosine [cytosol] + H+ [cytosol]
   Genes: ST398NM02_RS15215

52. Deoxyribose transport via ABC system (DRIBabc)
   ATP [cytosol] + 2-deoxy-D-ribose [extracellular space] + H2O [cytosol] → ADP [cytosol] + 2-deoxy-D-ribose [cytosol] + H+ [cytosol] + phosphate [cytosol]
   Genes: ST398NM02_RS09730 and unknown genes

53. d_Serine transport via proton symport (DSERt2r)
   H+ [extracellular space] + D-serine [extracellular space] ⇌ H+ [cytosol] + D-serine [cytosol]
   Genes: ST398NM02_RS08615 or ST398NM02_RS06005

54. deoxyuridine transport in via proton symport (DURIt2)
   Deoxyuridine [extracellular space] + H+ [extracellular space] → Deoxyuridine [cytosol] + H+ [cytosol]
   Genes: ST398NM02_RS15215

55. D-Lactate Transport via Proton Symport (D_LACt2)
   H+ [extracellular space] + D-lactate [extracellular space] ⇌ H+ [cytosol] + D-lactate [cytosol]

56. ethanol reversible transport via proton symport (ETOHt2r)
   Ethanol [extracellular space] + H+ [extracellular space] ⇌ Ethanol [cytosol] + H+ [cytosol]

57. Fucose 1-phosphate transport via phosphate antiport (F1PPt)
   L-Fucose 1-phosphate [extracellular space] + 2 phosphate [cytosol] ⇌ L-Fucose 1-phosphate [cytosol] + 2 phosphate [extracellular space]
   Genes: ST398NM02_RS11730

58. iron (II) transport via ABC system (FE2abc)
   ATP [cytosol] + Fe2+ [extracellular space] + H2O [cytosol] → ADP [cytosol] + Fe2+ [cytosol] + H+ [cytosol] + phosphate [cytosol]
   Genes: ST398NM02_RS13230 or ST398NM02_RS09155

59. iron (III) transport via ABC system (FE3abc), EC 3.6.3.30
   ATP [cytosol] + Fe3+ [extracellular space] + H2O [cytosol] → ADP [cytosol] + Fe3+ [cytosol] + H+ [cytosol] + phosphate [cytosol]

60. iron III transport (FE3t4)
   Fe3+ [extracellular space] → Fe3+ [cytosol]
   Genes: ST398NM02_RS09375 and ST398NM02_RS09380

61. Ferrichrome transport via ABC module (FECRMabc)
   ATP [cytosol] + Ferrichrome [extracellular space] + H2O [cytosol] → ADP [cytosol] + Ferrichrome [cytosol] + H+ [cytosol] + phosphate [cytosol]
   Genes: (ST398NM02_RS10090 and ST398NM02_RS10095 and (ST398NM02_RS10105 or ST398NM02_RS10100)) or unknown genes and ST398NM02_RS14210) or (ST398NM02_RS16820 and ST398NM02_RS16815) or (ST398NM02_RS07515 or ST398NM02_RS14760 or ST398NM02_RS16825)

62. iron (III) dicitrate transport via ABC system (FEDCabc)
   ATP [cytosol] + 2 Citrate [extracellular space] + Fe3+ [extracellular space] + H2O [cytosol] → ADP [cytosol] + 2 Citrate [cytosol] + Fe3+ [cytosol] + H+ [cytosol] + phosphate [cytosol]
   Genes: ST398NM02_RS14395

63. Folate Transport by ABCa11 (FOLABCCte)
   ATP [cytosol] + Folate [cytosol] + H2O [cytosol] → ADP [cytosol] + Folate [extracellular space] + H+ [cytosol] + phosphate [cytosol]
   Genes: 1155079.3.2431_26.peg or 1155079.3.2432_27.peg or 1155079.3.2433_27.peg

64. formate transport in via proton symport (FORt2r)
   Formate [extracellular space] + H+ [extracellular space] ⇌ Formate [cytosol] + H+ [cytosol]
   Genes: ST398NM02_RS09570 or ST398NM02_RS08430

65. D-fructose transport via PEP:Pyr PTS (FRUpts)
   D-Fructose [extracellular space] + Phosphoenolpyruvate [cytosol] → D-Fructose 1-phosphate [cytosol] + Pyruvate [cytosol]
   Genes: ST398NM02_RS10280 and ST398NM02_RS10280 and unknown gene and ST398NM02_RS07295 and ST398NM02_RS10280

66. Glucose-6-phosphate transport via phosphate antiport (G6Pt6_2)
   D-Glucose 6-phosphate [extracellular space] + 2 phosphate [cytosol] → D-Glucose 6-phosphate [cytosol] + 2 phosphate [extracellular space]
   Genes: ST398NM02_RS11730

67. Galactitol transport via PEP:Pyr PTS (GALTpts)
   galactitol [extracellular space] + Phosphoenolpyruvate [cytosol] → Galactitol 1-phosphate [cytosol] + Pyruvate [cytosol]
   Genes: ST398NM02_RS11850 and ST398NM02_RS11860 and ST398NM02_RS11855 and ST398NM02_RS07295 and unknown gene

68. D-galactose transport via ABC system (GALabc), EC 3.6.3.17
   ATP [cytosol] + D-Galactose [extracellular space] + H2O [cytosol] → ADP [cytosol] + D-Galactose [cytosol] + H+ [cytosol] + phosphate [cytosol]

69. D-glucosamine transport via PEP:Pyr PTS (GAMpts)
   D-Glucosamine [extracellular space] + Phosphoenolpyruvate [cytosol] → D-Glucosamine 6-phosphate [cytosol] + Pyruvate [cytosol]
   Genes: unknown gene and ST398NM02_RS07295

70. gbbtn[c] ABC transport (GBBTNabc)
   ATP [cytosol] + gamma-butyrobetaine [extracellular space] + H2O [cytosol] → ADP [cytosol] + gamma-butyrobetaine [cytosol] + H+ [cytosol] + phosphate [cytosol]
   Genes: unknown gene and ST398NM02_RS10165 and unknown gene

71. D-gluconate transport via proton symport, reversible (GLCNt2r)
   D-gluconate [extracellular space] + H+ [extracellular space] ⇌ D-gluconate [cytosol] + H+ [cytosol]
   Genes: ST398NM02_RS08920

72. D-glucose transport via ABC system (GLCabc), EC 3.6.3.17
   ATP [cytosol] + D-glucose [extracellular space] + H2O [cytosol] → ADP [cytosol] + D-glucose [cytosol] + H+ [cytosol] + phosphate [cytosol]
   Genes: ST398NM02_RS11690

73. D-glucose transport via PEP:Pyr PTS (GLCpts)
   D-glucose [extracellular space] + Phosphoenolpyruvate [cytosol] → D-Glucose 6-phosphate [cytosol] + Pyruvate [cytosol]
   Genes: ((ST398NM02_RS09095 or ST398NM02_RS11610) and (ST398NM02_RS11610 or ST398NM02_RS11045 or ST398NM02_RS09095) and (ST398NM02_RS09095 or ST398NM02_RS11610)) or ((ST398NM02_RS09095 or ST398NM02_RS11610) and (ST398NM02_RS09095 or ST398NM02_RS11045 or ST398NM02_RS11610) and (ST398NM02_RS09095 or ST398NM02_RS11610) and unknown gene and ST398NM02_RS07295) or (ST398NM02_RS11835 and ST398NM02_RS11835)

74. L-glutamate transport via ABC system (GLUabc), EC 3.6.3.21
   ATP [cytosol] + L-glutamate [extracellular space] + H2O [cytosol] → ADP [cytosol] + L-glutamate [cytosol] + H+ [cytosol] + phosphate [cytosol]
   Genes: ST398NM02_RS16160

75. L-glutamate transport via proton symport, reversible (GLUt2r)
   L-glutamate [extracellular space] + H+ [extracellular space] ⇌ L-glutamate [cytosol] + H+ [cytosol]
   Genes: ST398NM02_RS08335

76. Glycyl-L-asparagine transport via ABC system (GLYASNabc)
   ATP [cytosol] + Glycyl-L-asparagine [extracellular space] + H2O [cytosol] → ADP [cytosol] + Glycyl-L-asparagine [cytosol] + H+ [cytosol] + phosphate [cytosol]
   Genes: ST398NM02_RS07745 or (ST398NM02_RS07755 or ST398NM02_RS07730) or (ST398NM02_RS07750 or ST398NM02_RS07725) or ST398NM02_RS08755 or (ST398NM02_RS11810 or ST398NM02_RS07740 or ST398NM02_RS07720)

77. Glycyl-L-aspartate transport via ABC system (GLYASPabc)
   ATP [cytosol] + Glycyl-L-aspartate [extracellular space] + H2O [cytosol] → ADP [cytosol] + Glycyl-L-aspartate [cytosol] + H+ [cytosol] + phosphate [cytosol]
   Genes: ST398NM02_RS07745 or (ST398NM02_RS07755 or ST398NM02_RS07730) or (ST398NM02_RS07725 or ST398NM02_RS07750) or ST398NM02_RS08755 or (ST398NM02_RS07740 or ST398NM02_RS07720 or ST398NM02_RS11810)

78. Glycine betaine transport via ABC system (GLYBabc)
   ATP [cytosol] + glycine betaine [extracellular space] + H2O [cytosol] → ADP [cytosol] + glycine betaine [cytosol] + H+ [cytosol] + phosphate [cytosol]
   Genes: (ST398NM02_RS10165 and unknown genes or ST398NM02_RS10165

79. Glycine betaine transport via proton symport, reversible (GLYBt2r)
   glycine betaine [extracellular space] + H+ [extracellular space] ⇌ glycine betaine [cytosol] + H+ [cytosol]
   Genes: ST398NM02_RS11410 or ST398NM02_RS17075

80. glycerol-3-phosphate transport in via proton symport irreversible (GLYC3Pti)
   Glycerol 3-phosphate [extracellular space] + H+ [extracellular space] → Glycerol 3-phosphate [cytosol] + H+ [cytosol]
   Genes: ST398NM02_RS09415

81. Gly-Cys ABC transporter (GLYCYSabc)
   ATP [cytosol] + Gly-Cys [extracellular space] + H2O [cytosol] → ADP [cytosol] + Gly-Cys [cytosol] + H+ [cytosol] + phosphate [cytosol]
   Genes: ST398NM02_RS07745 or (ST398NM02_RS07755 or ST398NM02_RS07730) or (ST398NM02_RS07750 or ST398NM02_RS07725) or ST398NM02_RS08755 or (ST398NM02_RS07720 or ST398NM02_RS07740 or ST398NM02_RS11810)

82. Glycerol Transport via Channel (GLYCt)
   Glycerol [cytosol] ⇌ Glycerol [extracellular space]
   Genes: ST398NM02_RS16425

83. Glycyl-L-glutamine transport via ABC system (GLYGLNabc)
   ATP [cytosol] + Glycyl-L-glutamine [extracellular space] + H2O [cytosol] → ADP [cytosol] + Glycyl-L-glutamine [cytosol] + H+ [cytosol] + phosphate [cytosol]
   Genes: ST398NM02_RS07745 or (ST398NM02_RS07730 or ST398NM02_RS07755) or (ST398NM02_RS07750 or ST398NM02_RS07725) or ST398NM02_RS08755 or (ST398NM02_RS07720 or ST398NM02_RS07740 or ST398NM02_RS11810)

84. Glycyl-L-glutamate transport via ABC system (GLYGLUabc)
   ATP [cytosol] + Glycyl-L-glutamate [extracellular space] + H2O [cytosol] → ADP [cytosol] + Glycyl-L-glutamate [cytosol] + H+ [cytosol] + phosphate [cytosol]
   Genes: ST398NM02_RS07745 or (ST398NM02_RS07755 or ST398NM02_RS07730) or (ST398NM02_RS07725 or ST398NM02_RS07750) or ST398NM02_RS08755 or (ST398NM02_RS07740 or ST398NM02_RS07720 or ST398NM02_RS11810)

85. Transport of Glycylleucine by the Apical Pept1 Amino Acid Transporters (GLYLEUPEPT1tc)
   Glycylleucine [extracellular space] + H+ [extracellular space] → Glycylleucine [cytosol] + H+ [cytosol]
   Genes: ST398NM02_RS07745 or (ST398NM02_RS07755 or ST398NM02_RS07730) or (ST398NM02_RS07725 or ST398NM02_RS07750) or ST398NM02_RS08755 or (ST398NM02_RS07740 or ST398NM02_RS07720 or ST398NM02_RS11810)

86. Glycyl-L-methionine transport via ABC system (GLYMETabc)
   ATP [cytosol] + Glycyl-L-methionine [extracellular space] + H2O [cytosol] → ADP [cytosol] + Glycyl-L-methionine [cytosol] + H+ [cytosol] + phosphate [cytosol]
   Genes: ST398NM02_RS07745 or (ST398NM02_RS07730 or ST398NM02_RS07755) or (ST398NM02_RS07750 or ST398NM02_RS07725) or ST398NM02_RS08755 or (ST398NM02_RS07740 or ST398NM02_RS07720 or ST398NM02_RS11810)

87. Glycyl-L-phenylalanine transport via ABC system (GLYPHEabc)
   ATP [cytosol] + Glycylphenylalanine [extracellular space] + H2O [cytosol] → ADP [cytosol] + Glycylphenylalanine [cytosol] + H+ [cytosol] + phosphate [cytosol]
   Genes: ST398NM02_RS07745 or (ST398NM02_RS07755 or ST398NM02_RS07730) or (ST398NM02_RS07750 or ST398NM02_RS07725) or ST398NM02_RS08755 or (ST398NM02_RS07740 or ST398NM02_RS07720 or ST398NM02_RS11810)